One subsystem of AGORA2 Leuconostoc gelidum subsp gasicomitatum C122c, a genome-scale metabolic model of Leuconostoc gelidum subsp gasicomitatum C122c, version 2.01: 8 reactions and 8 genes.
Reactions are grouped by the subsystem they have in other AGORA2 strains.

1. 3-deoxy-D-arabino-heptulosonate 7-phosphate synthetase, EC 4.1.2.15
   D-Erythrose 4-phosphate + H2O + Phosphoenolpyruvate => 2-Dehydro-3-deoxy-D-arabino-heptonate 7-phosphate + phosphate  (cytoplasm)
   Genes: unknown genes and C122C_RS02430

2. 3-dehydroquinate synthase, EC 4.2.3.4
   2-Dehydro-3-deoxy-D-arabino-heptonate 7-phosphate => 3-Dehydroquinate + phosphate  (cytoplasm)
   Genes: C122C_RS02435

3. 3-dehydroquinate dehydratase, irreversible, EC 4.2.1.10
   3-Dehydroquinate => 3-Dehydroshikimate + H2O  (cytoplasm)
   Genes: C122C_RS02465

4. shikimate dehydrogenase, EC 1.1.1.25
   3-Dehydroshikimate + H+ + NADPH <=> NADP+ + Shikimate  (cytoplasm)
   Genes: C122C_RS02425

5. shikimate kinase, EC 2.7.1.71
   ATP + Shikimate => ADP + H+ + Shikimate 5-phosphate  (cytoplasm)
   Genes: C122C_RS02455

6. 3-phosphoshikimate 1-carboxyvinyltransferase, EC 2.5.1.19
   Phosphoenolpyruvate + Shikimate 5-phosphate <=> 5-O-(1-Carboxyvinyl)-3-phosphoshikimate + phosphate  (cytoplasm)
   Genes: C122C_RS02445

7. chorismate synthase, EC 4.2.3.5
   5-O-(1-Carboxyvinyl)-3-phosphoshikimate => chorismate + phosphate  (cytoplasm)
   Genes: C122C_RS02440

8. Phenylalanine Transaminase, EC 2.6.1.1, 2.6.1.42, 2.6.1.5, 2.6.1.57, 2.6.1.58, 2.6.1.9
   2-Oxoglutarate + L-phenylalanine <=> L-glutamate + keto-phenylpyruvate  (cytoplasm)
   Genes: unknown gene and C122C_RS03885

Subsystem: Phenylalanine metabolism